AGORA2 Streptococcus agalactiae CCUG 28551: Glycerophospholipid metabolism
Organism: Streptococcus agalactiae CCUG 28551
122 reactions and 43 genes.

1. 14-methyl-hexa-decanoyl-ACP[acyl-carrier-protein] transferase (AIHPDCOATA), EC 2.3.1.180
   14-methyl-hexa-decanoyl-ACP + Coenzyme A <-> acyl carrier protein + fa12coa,Anteiso-C17:0 CoA Anteisoheptadecanoyl-CoA  (cytosol)
   Genes: WP_017645062.1 or SAG0054_RS116890
   MetaNetX MNXR53361

2. 2-methylbutanoyl-CoA[acyl-carrier-protein] transferase (2MBCOATA), EC 2.3.1.180
   2-methylbutanoyl-CoA(4-) + acyl carrier protein <-> 2-methylbutanoyl-ACP,2-methylbutyryl-ACP + Coenzyme A  (cytosol)
   Genes: WP_017645062.1 or SAG0054_RS116890
   MetaNetX MNXR53357

3. 12-methyl-tetra-decanoyl-ACP[acyl-carrier-protein] transferase (AIPDCOATA), EC 2.3.1.180
   12-methyl-tetra-decanoyl-ACP + Coenzyme A <-> acyl carrier protein + fa4coa,Anteiso-C15:0 CoA Anteisopentadecanoyl-CoA  (cytosol)
   Genes: WP_017645062.1 or SAG0054_RS116890
   MetaNetX MNXR53360

4. 2-methylpropionyl-CoA[acyl-carrier-protein] transferase (IBCOATA), EC 2.3.1.180
   acyl carrier protein + isobutyryl-CoA(4-) <-> 2-methylpropionyl-ACP,isobutyryl-ACP + Coenzyme A  (cytosol)
   Genes: SAG0054_RS116890 or WP_017645062.1
   MetaNetX MNXR53359

5. 14-methyl-pentadecanoyl-ACP[acyl-carrier-protein] transferase (IHDCOATA), EC 2.3.1.180
   14-methyl-pentadecanoyl-ACP + Coenzyme A <-> acyl carrier protein + fa6coa,Iso-C16:0 CoA Isohexadecanoyl-CoA  (cytosol)
   Genes: WP_017645062.1 or SAG0054_RS116890
   MetaNetX MNXR53365

6. 15-methyl-hexa-decanoyl-ACP[acyl-carrier-protein] transferase (IHPDCOATA), EC 2.3.1.180
   15-methyl-hexa-decanoyl-ACP + Coenzyme A <-> acyl carrier protein + fa11coa, Iso-C17:0 CoA Isoheptadecanoyl-CoA  (cytosol)
   Genes: WP_017645062.1 or SAG0054_RS116890
   MetaNetX MNXR53363

7. 13-methyl-tetra-decanoyl-ACP[acyl-carrier-protein] transferase (IPDCOATA), EC 2.3.1.180
   13-methyl-tetra-decanoyl-ACP + Coenzyme A <-> acyl carrier protein + fa3coa,Iso-C15:0 CoA Isopentadecanoyl-CoA  (cytosol)
   Genes: SAG0054_RS116890 or WP_017645062.1
   MetaNetX MNXR53362

8. 12-methyl-tridecanoyl-ACP[acyl-carrier-protein] transferase (ITDCOATA), EC 2.3.1.180
   12-methyl-tridecanoyl-ACP + Coenzyme A <-> acyl carrier protein + fa1coa,Iso-C14:0 CoA Isotetradecanoyl-CoA  (cytosol)
   Genes: SAG0054_RS116890 or WP_017645062.1
   MetaNetX MNXR53364

9. 3-methylbutanoyl-CoA[acyl-carrier-protein] transferase (IVCOATA), EC 2.3.1.180
   acyl carrier protein + Isovaleryl-CoA <-> 3-methylbutanoyl-ACP,isovaleryl-ACP + Coenzyme A  (cytosol)
   Genes: WP_017645062.1 or SAG0054_RS116890
   MetaNetX MNXR53358

10. hexadecanoyl-ACP[acyl-carrier-protein] transferase (PMTCOATA), EC 2.3.1.180
   Coenzyme A + Palmitoyl-ACP (n-C16:0ACP) <-> acyl carrier protein + Palmitoyl-CoA (n-C16:0CoA)  (cytosol)
   Genes: SAG0054_RS116890 or WP_017645062.1
   MetaNetX MNXR78083

11. stearyl-ACP[acyl-carrier-protein] transferase (STCOATA), EC 2.3.1.180
   Coenzyme A + Octadecanoyl-ACP (n-C18:0ACP) <-> acyl carrier protein + Stearoyl-CoA (n-C18:0CoA)  (cytosol)
   Genes: WP_017645062.1 or SAG0054_RS116890
   MetaNetX MNXR53368

12. tetradecanoyl-ACP[acyl-carrier-protein] transferase (TDCOATA), EC 2.3.1.180
   Coenzyme A + Myristoyl-ACP (n-C14:0ACP) <-> acyl carrier protein + Tetradecanoyl-CoA (n-C14:0CoA)  (cytosol)
   Genes: WP_017645062.1 or SAG0054_RS116890
   MetaNetX MNXR53366

13. myristoyl-1-acylglycerol-3-phosphate O-acyltransferase (ACOAAGPAT140), EC 2.3.1.51
   1-tetradecanoyl-sn-glycerol 3-phosphate + Tetradecanoyl-CoA (n-C14:0CoA) -> Coenzyme A + 1,2-ditetradecanoyl-sn-glycerol 3-phosphate  (cytosol)
   Genes: SAG0054_RS118035
   MetaNetX MNXR94333

14. CDP-diacylglycerol synthetase (n-C14:0) (DASYN140), EC 2.7.7.41
   CTP + proton + 1,2-ditetradecanoyl-sn-glycerol 3-phosphate -> CDP-1,2-ditetradecanoylglycerol + Diphosphate  (cytosol)
   Genes: SAG0054_RS114340 or WP_000664688.1
   MetaNetX MNXR82152

15. Phosphatidylglycerol synthase (n-C14:0) (PGSA140), EC 2.7.8.5
   CDP-1,2-ditetradecanoylglycerol + Glycerol 3-phosphate -> CMP + proton + Phosphatidylglycerophosphate (ditetradecanoyl, n-C14:0)  (cytosol)
   Genes: SAG0054_RS116665 or WP_000239225.1 or SAG0054_RS1000000122010
   MetaNetX MNXR69693

16. stearoyl-1-acylglycerol-3-phosphate O-acyltransferase (ACOAAGPAT180), EC 2.3.1.51
   1-octadecanoyl-sn-glycerol 3-phosphate + Stearoyl-CoA (n-C18:0CoA) -> Coenzyme A + 1,2-dioctadecanoyl-sn-glycerol 3-phosphate  (cytosol)
   Genes: SAG0054_RS118035
   MetaNetX MNXR94334

17. CDP-diacylglycerol synthetase (n-C18:0) (DASYN180), EC 2.7.7.41
   CTP + proton + 1,2-dioctadecanoyl-sn-glycerol 3-phosphate -> CDP-1,2-dioctadecanoylglycerol + Diphosphate  (cytosol)
   Genes: SAG0054_RS114340 or WP_000664688.1
   MetaNetX MNXR82154

18. Phosphatidylglycerol synthase (n-C18:0) (PGSA180), EC 2.7.8.5
   CDP-1,2-dioctadecanoylglycerol + Glycerol 3-phosphate -> CMP + proton + Phosphatidylglycerophosphate (dioctadecanoyl, n-C18:0)  (cytosol)
   Genes: SAG0054_RS116665 or WP_000239225.1 or SAG0054_RS1000000122010
   MetaNetX MNXR69698

19. phosphatidylglycerol phosphate phosphatase (n-C18:0) (PGPP180), EC 3.1.3.27
   Water + Phosphatidylglycerophosphate (dioctadecanoyl, n-C18:0) -> Phosphatidylglycerol (dioctadecanoyl, n-C18:0) + hydrogenphosphate  (cytosol)
   MetaNetX MNXR69686

20. stearoyl-cardiolipin synthase (CLPNS180), EC 2.7.8.-
   2 Phosphatidylglycerol (dioctadecanoyl, n-C18:0) <-> cardiolipin (tetraoctadecanoyl, n-C18:0) + Glycerol  (cytosol)
   Genes: SAG0054_RS120945
   MetaNetX MNXR80555

21. myristoyl-cardiolipin synthase (CLPNS140), EC 2.7.8.-
   2 Phosphatidylglycerol (ditetradecanoyl, n-C14:0) <-> cardiolipin (tetratetradecanoyl, n-C14:0) + Glycerol  (cytosol)
   Genes: SAG0054_RS120945
   MetaNetX MNXR94338

22. palmitoyl-cardiolipin synthase (CLPNS160), EC 2.7.8.-
   2 Phosphatidylglycerol (dihexadecanoyl, n-C16:0) <-> cardiolipin (tetrahexadecanoyl, n-C16:0) + Glycerol  (cytosol)
   Genes: SAG0054_RS120945
   MetaNetX MNXR80553

23. anteisopentadecanoyl-cardiolipin synthase (CLPNSAI15), EC 2.7.8.-
   2 Phosphatidylglycerol (12-methyl-tetradecanoyl, anteiso-C15) <-> cardiolipin (12-methyl-tetradecanoyl, anteiso-C15) + Glycerol  (cytosol)
   Genes: SAG0054_RS120945
   MetaNetX MNXR80560

24. anteisoheptadecanoyl-cardiolipin synthase (CLPNSAI17), EC 2.7.8.-
   2 Phosphatidylglycerol (14-methyl-hexadecanoyl, anteiso-C17) <-> cardiolipin (14-methyl-hexadecanoyl, anteiso-C17) + Glycerol  (cytosol)
   Genes: SAG0054_RS120945
   MetaNetX MNXR80557

25. isotetradecanoyl-cardiolipin synthase (CLPNSI14), EC 2.7.8.-
   2 Phosphatidylglycerol (12-methyltridecanoyl, iso-C14) <-> cardiolipin (12-methyl-tridecanoyl, iso-C14) + Glycerol  (cytosol)
   Genes: SAG0054_RS120945
   MetaNetX MNXR80558

26. isopentadecanoyl-cardiolipin synthase (CLPNSI15), EC 2.7.8.-
   2 Phosphatidylglycerol (13-methyltetradecanoyl, iso-C15) <-> cardiolipin (13-methyl-tetradecanoyl, iso-C15) + Glycerol  (cytosol)
   Genes: SAG0054_RS120945
   MetaNetX MNXR80559

27. isohexadecanoyl-cardiolipin synthase (CLPNSI16), EC 2.7.8.-
   2 Phosphatidylglycerol (14-methylpentadecanoyl, iso-C16) <-> cardiolipin (14-methyl-pentadecanoyl, iso-C16) + Glycerol  (cytosol)
   Genes: SAG0054_RS120945
   MetaNetX MNXR80561

28. isoheptadecanoyl-cardiolipin synthase (CLPNSI17), EC 2.7.8.-
   2 Phosphatidylglycerol (15-methyl-hexadecanoyl, iso-C17) <-> cardiolipin (15-methyl-hexadecanoyl, iso-C17) + Glycerol  (cytosol)
   Genes: SAG0054_RS120945
   MetaNetX MNXR80556

29. Glycerol dehydrogenase (GLYCDx), EC 1.1.1.6
   Glycerol + Nicotinamide adenine dinucleotide -> glycerone + proton + Nicotinamide adenine dinucleotide - reduced  (cytosol)
   Genes: (SAG0054_RS111820 or WP_000862117.1 or SAG0054_RS117930 or QOR44_RS09470) or (SAG0054_RS111820 or SAG0054_RS117930 or QOR44_RS09470 or WP_000862117.1)
   MetaNetX MNXR69172

30. Glycerol Kinase (GLYK), EC 2.7.1.30
   ATP + Glycerol -> ADP + Glycerol 3-phosphate + proton  (cytosol)
   Genes: glpK or SAG0054_RS117065
   Rhea 21647; KEGG R00847; MetaNetX MNXR100348

31. glycerol-3-phosphate acyltransferase (C12:0) (G3PAT120), EC 2.3.1.15
   Dodecanoyl-ACP (n-C12:0ACP) + Glycerol 3-phosphate -> 1-acyl-sn-glycerol 3-phosphate(2-) + acyl carrier protein  (cytosol)
   Genes: WP_001021319.1 or (SAG0054_RS116245 and SAG0054_RS121545)
   MetaNetX MNXR55513

32. 1-tetradecanoyl-sn-glycerol 3-phosphate O-acyltransferase (n-C12:0) (AGPAT120), EC 2.3.1.51
   1-acyl-sn-glycerol 3-phosphate(2-) + Dodecanoyl-ACP (n-C12:0ACP) -> acyl carrier protein + 1,2-didodecanoyl-sn-glycerol 3-phosphate  (cytosol)
   Genes: SAG0054_RS118035
   MetaNetX MNXR68311

33. CDP-diacylglycerol synthetase (n-C12:0) (DASYN120), EC 2.7.7.41
   CTP + proton + 1,2-didodecanoyl-sn-glycerol 3-phosphate -> CDP-1,2-didodecanoylglycerol + Diphosphate  (cytosol)
   Genes: WP_000664688.1 or SAG0054_RS114340
   MetaNetX MNXR68647

34. Phosphatidylglycerol synthase (n-C12:0) (PGSA120), EC 2.7.8.5
   CDP-1,2-didodecanoylglycerol + Glycerol 3-phosphate -> CMP + proton + Phosphatidylglycerophosphate (didodecanoyl, n-C12:0)  (cytosol)
   Genes: SAG0054_RS1000000122010 or SAG0054_RS116665 or WP_000239225.1
   MetaNetX MNXR69692

35. glycerol-3-phosphate acyltransferase (C14:0) (G3PAT140), EC 2.3.1.15
   Glycerol 3-phosphate + Myristoyl-ACP (n-C14:0ACP) -> 1-tetradecanoyl-sn-glycerol 3-phosphate + acyl carrier protein  (cytosol)
   Genes: WP_001021319.1 or (SAG0054_RS121545 and SAG0054_RS116245)
   MetaNetX MNXR69065

36. 1-tetradecanoyl-sn-glycerol 3-phosphate O-acyltransferase (n-C14:0) (AGPAT140), EC 2.3.1.51
   1-tetradecanoyl-sn-glycerol 3-phosphate + Myristoyl-ACP (n-C14:0ACP) -> acyl carrier protein + 1,2-ditetradecanoyl-sn-glycerol 3-phosphate  (cytosol)
   Genes: SAG0054_RS118035
   MetaNetX MNXR81582

37. glycerol-3-phosphate acyltransferase (C14:1) (G3PAT141), EC 2.3.1.15
   Glycerol 3-phosphate + cis-tetradec-7-enoyl-[acyl-carrier protein] (n-C14:1) -> 1-tetradec-7-enoyl-sn-glycerol 3-phosphate + acyl carrier protein  (cytosol)
   Genes: WP_001021319.1 or (SAG0054_RS116245 and SAG0054_RS121545)
   MetaNetX MNXR69066

38. 1-tetradec-7-enoyl-sn-glycerol 3-phosphate O-acyltransferase (n-C14:1) (AGPAT141), EC 2.3.1.51
   1-tetradec-7-enoyl-sn-glycerol 3-phosphate + cis-tetradec-7-enoyl-[acyl-carrier protein] (n-C14:1) -> acyl carrier protein + 1,2-ditetradec-7-enoyl-sn-glycerol 3-phosphate  (cytosol)
   Genes: SAG0054_RS118035
   MetaNetX MNXR68313

39. CDP-diacylglycerol synthetase (n-C14:1) (DASYN141), EC 2.7.7.41
   CTP + proton + 1,2-ditetradec-7-enoyl-sn-glycerol 3-phosphate -> CDP-1,2-ditetradec-7-enoylglycerol + Diphosphate  (cytosol)
   Genes: SAG0054_RS114340 or WP_000664688.1
   MetaNetX MNXR68649

40. Phosphatidylglycerol synthase (n-C14:1) (PGSA141), EC 2.7.8.5
   CDP-1,2-ditetradec-7-enoylglycerol + Glycerol 3-phosphate -> CMP + proton + Phosphatidylglycerophosphate (ditetradec-7-enoyl, n-C14:1)  (cytosol)
   Genes: WP_000239225.1 or SAG0054_RS116665 or SAG0054_RS1000000122010
   MetaNetX MNXR69694

41. glycerol-3-phosphate acyltransferase (C16:0) (G3PAT160), EC 2.3.1.15
   Glycerol 3-phosphate + Palmitoyl-ACP (n-C16:0ACP) -> 1-hexadecanoyl-sn-glycerol 3-phosphate + acyl carrier protein  (cytosol)
   Genes: WP_001021319.1 or (SAG0054_RS116245 and SAG0054_RS121545)
   MetaNetX MNXR69067

42. palmitoyl-1-acylglycerol-3-phosphate O-acyltransferase (ACOAAGPAT160), EC 2.3.1.51
   1-hexadecanoyl-sn-glycerol 3-phosphate + Palmitoyl-CoA (n-C16:0CoA) -> Coenzyme A + 1,2-dihexadecanoyl-sn-glycerol 3-phosphate  (cytosol)
   Genes: SAG0054_RS118035
   MetaNetX MNXR94332

43. CDP-diacylglycerol synthetase (n-C16:0) (DASYN160), EC 2.7.7.41
   CTP + proton + 1,2-dihexadecanoyl-sn-glycerol 3-phosphate -> CDP-1,2-dihexadecanoylglycerol + Diphosphate  (cytosol)
   Genes: SAG0054_RS114340 or WP_000664688.1
   MetaNetX MNXR82153

44. Phosphatidylglycerol synthase (n-C16:0) (PGSA160), EC 2.7.8.5
   CDP-1,2-dihexadecanoylglycerol + Glycerol 3-phosphate -> CMP + proton + Phosphatidylglycerophosphate (dihexadecanoyl, n-C16:0)  (cytosol)
   Genes: SAG0054_RS1000000122010 or WP_000239225.1 or SAG0054_RS116665
   MetaNetX MNXR69695

45. 1-hexadecanoyl-sn-glycerol 3-phosphate O-acyltransferase (n-C16:0) (AGPAT160), EC 2.3.1.51
   1-hexadecanoyl-sn-glycerol 3-phosphate + Palmitoyl-ACP (n-C16:0ACP) -> acyl carrier protein + 1,2-dihexadecanoyl-sn-glycerol 3-phosphate  (cytosol)
   Genes: SAG0054_RS118035
   MetaNetX MNXR81583

46. glycerol-3-phosphate acyltransferase (C16:1) (G3PAT161), EC 2.3.1.15
   Glycerol 3-phosphate + cis-hexadec-9-enoyl-[acyl-carrier protein] (n-C16:1) -> 1-hexadec-9-enoyl-sn-glycerol 3-phosphate + acyl carrier protein  (cytosol)
   Genes: WP_001021319.1 or (SAG0054_RS116245 and SAG0054_RS121545)
   MetaNetX MNXR82925

47. 1-hexadec-7-enoyl-sn-glycerol 3-phosphate O-acyltransferase (n-C16:1) (AGPAT161), EC 2.3.1.51
   1-hexadec-9-enoyl-sn-glycerol 3-phosphate + cis-hexadec-9-enoyl-[acyl-carrier protein] (n-C16:1) -> acyl carrier protein + 1,2-dihexadec-9-enoyl-sn-glycerol 3-phosphate  (cytosol)
   Genes: SAG0054_RS118035
   MetaNetX MNXR81585

48. CDP-diacylglycerol synthetase (n-C16:1) (DASYN161), EC 2.7.7.41
   CTP + proton + 1,2-dihexadec-9-enoyl-sn-glycerol 3-phosphate -> CDP-1,2-dihexadec-9-enoylglycerol + Diphosphate  (cytosol)
   Genes: WP_000664688.1 or SAG0054_RS114340
   MetaNetX MNXR68652

49. Phosphatidylglycerol synthase (n-C16:1) (PGSA161), EC 2.7.8.5
   CDP-1,2-dihexadec-9-enoylglycerol + Glycerol 3-phosphate -> CMP + proton + Phosphatidylglycerophosphate (dihexadec-9-enoyl, n-C16:1)  (cytosol)
   Genes: SAG0054_RS116665 or WP_000239225.1 or SAG0054_RS1000000122010
   MetaNetX MNXR69697

50. glycerol-3-phosphate acyltransferase (C18:0) (G3PAT180), EC 2.3.1.15
   Glycerol 3-phosphate + Octadecanoyl-ACP (n-C18:0ACP) -> 1-octadecanoyl-sn-glycerol 3-phosphate + acyl carrier protein  (cytosol)
   Genes: WP_001021319.1 or (SAG0054_RS121545 and SAG0054_RS116245)
   MetaNetX MNXR82926

51. 1-octadecanoyl-sn-glycerol 3-phosphate O-acyltransferase (n-C18:0) (AGPAT180), EC 2.3.1.51
   1-octadecanoyl-sn-glycerol 3-phosphate + Octadecanoyl-ACP (n-C18:0ACP) -> acyl carrier protein + 1,2-dioctadecanoyl-sn-glycerol 3-phosphate  (cytosol)
   Genes: SAG0054_RS118035
   MetaNetX MNXR81586

52. Phosphatidate phosphatase (n-C18:0) (PAPA180), EC 3.1.3.4
   Water + 1,2-dioctadecanoyl-sn-glycerol 3-phosphate -> 1,2-Diacyl-sn-glycerol (dioctadecanoyl, n-C18:0) + hydrogenphosphate  (cytosol)
   MetaNetX MNXR94236

53. diacylglycerol kinase (n-C18:0) (DAGK180), EC 2.7.1.107
   1,2-Diacyl-sn-glycerol (dioctadecanoyl, n-C18:0) + ATP -> ADP + proton + 1,2-dioctadecanoyl-sn-glycerol 3-phosphate  (cytosol)
   Genes: WP_000744293.1 or SAG0054_RS112280 or WP_000833762.1 or WP_017645083.1
   MetaNetX MNXR94183

54. glycerol-3-phosphate acyltransferase (C18:1) (G3PAT181), EC 2.3.1.15
   Glycerol 3-phosphate + cis-octadec-11-enoyl-[acyl-carrier protein] (n-C18:1) -> 1-octadec-11-enoyl-sn-glycerol 3-phosphate + acyl carrier protein  (cytosol)
   Genes: WP_001021319.1 or (SAG0054_RS116245 and SAG0054_RS121545)
   MetaNetX MNXR82928

55. 1-octadec-7-enoyl-sn-glycerol 3-phosphate O-acyltransferase (n-C18:1) (AGPAT181), EC 2.3.1.51
   1-octadec-11-enoyl-sn-glycerol 3-phosphate + cis-octadec-11-enoyl-[acyl-carrier protein] (n-C18:1) -> acyl carrier protein + 1,2-dioctadec-11-enoyl-sn-glycerol 3-phosphate  (cytosol)
   Genes: SAG0054_RS118035
   MetaNetX MNXR81588

56. CDP-diacylglycerol synthetase (n-C18:1) (DASYN181), EC 2.7.7.41
   CTP + proton + 1,2-dioctadec-11-enoyl-sn-glycerol 3-phosphate -> CDP-1,2-dioctadec-11-enoylglycerol + Diphosphate  (cytosol)
   Genes: SAG0054_RS114340 or WP_000664688.1
   MetaNetX MNXR68654

57. Phosphatidylglycerol synthase (n-C18:1) (PGSA181), EC 2.7.8.5
   CDP-1,2-dioctadec-11-enoylglycerol + Glycerol 3-phosphate -> CMP + proton + Phosphatidylglycerophosphate (dioctadec-11-enoyl, n-C18:1)  (cytosol)
   Genes: WP_000239225.1 or SAG0054_RS116665 or SAG0054_RS1000000122010
   MetaNetX MNXR69699

58. anteisopentadecanoyl-glycerol-3-phosphate O-acyltransferase (G3PATAI15), EC 2.3.1.15
   fa4coa,Anteiso-C15:0 CoA Anteisopentadecanoyl-CoA + Glycerol 3-phosphate + proton -> 1-anteisopentadecanoyl-sn-glycerol 3-phosphate (12-methyl-tetradecanoyl, anteiso-C15) + Coenzyme A  (cytosol)
   Genes: WP_001021319.1 or (SAG0054_RS116245 and SAG0054_RS121545)
   MetaNetX MNXR28666

59. anteisopentadecanoyl-1-acylglycerol-3-phosphate O-acyltransferase (ACOAAGPATAI15), EC 2.3.1.51
   1-anteisopentadecanoyl-sn-glycerol 3-phosphate (12-methyl-tetradecanoyl, anteiso-C15) + fa4coa,Anteiso-C15:0 CoA Anteisopentadecanoyl-CoA -> Coenzyme A + proton + 1,2-dianteisopentadecanoyl-sn-glycerol 3-phosphate (12-methyl-tetradecanoyl, anteiso-C15)  (cytosol)
   Genes: SAG0054_RS118035
   MetaNetX MNXR28675

60. anteisopentadecanoyl-phosphatidate cytidylyltransferase (DASYNAI15), EC 2.7.7.41
   CTP + proton + 1,2-dianteisopentadecanoyl-sn-glycerol 3-phosphate (12-methyl-tetradecanoyl, anteiso-C15) -> CDP-1,2-dianteisopentadecanoylglycerol (12-methyl-tetradecanoyl, anteiso-C15) + Diphosphate  (cytosol)
   Genes: SAG0054_RS114340 or WP_000664688.1
   MetaNetX MNXR80505

61. anteisopentadecanoyl-CDPdiacylglycerolsn-glycerol-3-phosphate 3-phosphatidyltransferase (PGSAAI15), EC 2.7.8.5
   CDP-1,2-dianteisopentadecanoylglycerol (12-methyl-tetradecanoyl, anteiso-C15) + Glycerol 3-phosphate -> CMP + proton + Phosphatidylglycerophosphate (12-methyl-tetradecanoyl, anteiso-C15)  (cytosol)
   Genes: SAG0054_RS116665 or WP_000239225.1 or SAG0054_RS1000000122010
   MetaNetX MNXR28720

62. anteisoheptadecanoyl-glycerol-3-phosphate O-acyltransferase (G3PATAI17), EC 2.3.1.15
   fa12coa,Anteiso-C17:0 CoA Anteisoheptadecanoyl-CoA + Glycerol 3-phosphate -> 1-anteisoheptadecanoyl-sn-glycerol 3-phosphate (14-methyl-hexadecanoyl, anteiso-C17) + Coenzyme A  (cytosol)
   Genes: WP_001021319.1 or (SAG0054_RS121545 and SAG0054_RS116245)
   MetaNetX MNXR28663

63. anteisoheptadecanoyl-1-acylglycerol-3-phosphate O-acyltransferase (ACOAAGPATAI17), EC 2.3.1.51
   1-anteisoheptadecanoyl-sn-glycerol 3-phosphate (14-methyl-hexadecanoyl, anteiso-C17) + fa12coa,Anteiso-C17:0 CoA Anteisoheptadecanoyl-CoA -> Coenzyme A + 1,2-dianteisoheptadecanoyl-sn-glycerol 3-phosphate (14-methyl-hexadecanoyl, anteiso-C17)  (cytosol)
   Genes: SAG0054_RS118035
   MetaNetX MNXR28671

64. anteisoheptadecanoyl-phosphatidate cytidylyltransferase (DASYNAI17), EC 2.7.7.41
   CTP + proton + 1,2-dianteisoheptadecanoyl-sn-glycerol 3-phosphate (14-methyl-hexadecanoyl, anteiso-C17) -> CDP-1,2-dianteisoheptadecanoylglycerol (14-methyl-hexadecanoyl, anteiso-C17) + Diphosphate  (cytosol)
   Genes: WP_000664688.1 or SAG0054_RS114340
   MetaNetX MNXR80502

65. anteisoheptadecanoyl-CDPdiacylglycerolsn-glycerol-3-phosphate 3-phosphatidyltransferase (PGSAAI17), EC 2.7.8.5
   CDP-1,2-dianteisoheptadecanoylglycerol (14-methyl-hexadecanoyl, anteiso-C17) + Glycerol 3-phosphate -> CMP + proton + Phosphatidylglycerophosphate (14-methyl-hexadecanoyl, anteiso-C17)  (cytosol)
   Genes: SAG0054_RS1000000122010 or WP_000239225.1 or SAG0054_RS116665
   MetaNetX MNXR28717

66. anteisoheptadecanoyl-Phosphatidylglycerophosphate phosphohydrolase (PGPPAI17), EC 3.1.3.27
   Water + Phosphatidylglycerophosphate (14-methyl-hexadecanoyl, anteiso-C17) -> Phosphatidylglycerol (14-methyl-hexadecanoyl, anteiso-C17) + hydrogenphosphate  (cytosol)
   MetaNetX MNXR28723

67. anteisoheptadecanoyl-CDPdiacylglycerol-serine O-phosphatidyltransferase (PSSAAI17), EC 2.7.8.8
   CDP-1,2-dianteisoheptadecanoylglycerol (14-methyl-hexadecanoyl, anteiso-C17) + L-serine -> CMP + proton + Phosphatidylserine (14-methyl-hexadecanoyl, anteiso-C17)  (cytosol)
   MetaNetX MNXR28684

68. anteisoheptadecanoyl-phosphatidylserine decarboxylase (PSDAI17), EC 4.1.1.65
   proton + Phosphatidylserine (14-methyl-hexadecanoyl, anteiso-C17) -> Carbon dioxide + Phosphatidylethanolamine (14-methyl-hexadecanoyl, anteiso-C17)  (cytosol)
   MetaNetX MNXR28690

69. anteisoheptadecanoyl-phosphatidic acid phosphatase (PAAI17P), EC 3.1.3.4
   Water + 1,2-dianteisoheptadecanoyl-sn-glycerol 3-phosphate (14-methyl-hexadecanoyl, anteiso-C17) -> 1,2-Dianteisoheptadecanoyl-sn-glycerol + hydrogenphosphate  (cytosol)
   MetaNetX MNXR28696

70. anteisoheptadecanoyl-UDP-glucosyltransferase (monoglucosyl) (AIHDUDPMG)
   1,2-Dianteisoheptadecanoyl-sn-glycerol + UDPglucose <-> proton + Monoglucosyl-1,2 dianteisoheptadecanoylglycerol + UDP  (cytosol)
   MetaNetX MNXR80529

71. anteisoheptadecanoyl-UDP-glucosyltransferase (diglucosyl) (AIHDUPDG)
   Monoglucosyl-1,2 dianteisoheptadecanoylglycerol + UDPglucose <-> Diglucosyl-1,2 dianteisoheptadecanoylglycerol + proton + UDP  (cytosol)
   MetaNetX MNXR80520

72. anteisoheptadecanoyl-Diacylglycerol kinase (IAHDGK), EC 2.7.1.107
   1,2-Dianteisoheptadecanoyl-sn-glycerol + ATP -> ADP + proton + 1,2-dianteisoheptadecanoyl-sn-glycerol 3-phosphate (14-methyl-hexadecanoyl, anteiso-C17)  (cytosol)
   Genes: WP_017645083.1 or SAG0054_RS112280 or WP_000744293.1 or WP_000833762.1
   MetaNetX MNXR28711

73. isotetradecanoyl-glycerol-3-phosphate O-acyltransferase (G3PATI14), EC 2.3.1.15
   Glycerol 3-phosphate + proton + fa1coa,Iso-C14:0 CoA Isotetradecanoyl-CoA -> 1-isotetradecanoyl-sn-glycerol 3-phosphate (12-methyl-tridecanoyl, iso-C14) + Coenzyme A  (cytosol)
   Genes: WP_001021319.1 or (SAG0054_RS116245 and SAG0054_RS121545)
   MetaNetX MNXR28664

74. isotetradecanoyl-1-acylglycerol-3-phosphate O-acyltransferase (ACOAAGPATI14), EC 2.3.1.51
   1-isotetradecanoyl-sn-glycerol 3-phosphate (12-methyl-tridecanoyl, iso-C14) + fa1coa,Iso-C14:0 CoA Isotetradecanoyl-CoA -> Coenzyme A + proton + 1,2-diisotetradecanoyl-sn-glycerol 3-phosphate (12-methyl-tridecanoyl, iso-C14)  (cytosol)
   Genes: SAG0054_RS118035
   MetaNetX MNXR28673

75. isotetradecanoyl-phosphatidate cytidylyltransferase (DASYNI14), EC 2.7.7.41
   CTP + proton + 1,2-diisotetradecanoyl-sn-glycerol 3-phosphate (12-methyl-tridecanoyl, iso-C14) -> CDP-1,2-diisotetradecanoylglycerol (12-methyl-tridecanoyl, iso-C14) + Diphosphate  (cytosol)
   Genes: WP_000664688.1 or SAG0054_RS114340
   MetaNetX MNXR80503

76. isotetradecanoyl-CDPdiacylglycerolsn-glycerol-3-phosphate 3-phosphatidyltransferase (PGSAI14), EC 2.7.8.5
   CDP-1,2-diisotetradecanoylglycerol (12-methyl-tridecanoyl, iso-C14) + Glycerol 3-phosphate -> CMP + proton + Phosphatidylglycerophosphate (12-methyltridecanoyl, iso-C14)  (cytosol)
   Genes: SAG0054_RS1000000122010 or WP_000239225.1 or SAG0054_RS116665
   MetaNetX MNXR28718

77. isopentadecanoyl-glycerol-3-phosphate O-acyltransferase (G3PATI15), EC 2.3.1.15
   Glycerol 3-phosphate + proton + fa3coa,Iso-C15:0 CoA Isopentadecanoyl-CoA -> 1-isopentadecanoyl-sn-glycerol 3-phosphate (13-methyl-tetradecanoyl, iso-C15) + Coenzyme A  (cytosol)
   Genes: WP_001021319.1 or (SAG0054_RS121545 and SAG0054_RS116245)
   MetaNetX MNXR28665

78. isopentadecanoyl-1-acylglycerol-3-phosphate O-acyltransferase (ACOAAGPATI15), EC 2.3.1.51
   1-isopentadecanoyl-sn-glycerol 3-phosphate (13-methyl-tetradecanoyl, iso-C15) + fa3coa,Iso-C15:0 CoA Isopentadecanoyl-CoA -> Coenzyme A + proton + 1,2-diisopentadecanoyl-sn-glycerol 3-phosphate (13-methyl-tetradecanoyl, iso-C15)  (cytosol)
   Genes: SAG0054_RS118035
   MetaNetX MNXR28674

79. isopentadecanoyl-phosphatidate cytidylyltransferase (DASYNI15), EC 2.7.7.41
   CTP + proton + 1,2-diisopentadecanoyl-sn-glycerol 3-phosphate (13-methyl-tetradecanoyl, iso-C15) -> CDP-1,2-diisopentadecanoylglycerol (13-methyl-tetradecanoyl, iso-C15) + Diphosphate  (cytosol)
   Genes: SAG0054_RS114340 or WP_000664688.1
   MetaNetX MNXR80504

80. isopentadecanoyl-CDPdiacylglycerolsn-glycerol-3-phosphate 3-phosphatidyltransferase (PGSAI15), EC 2.7.8.5
   CDP-1,2-diisopentadecanoylglycerol (13-methyl-tetradecanoyl, iso-C15) + Glycerol 3-phosphate -> CMP + proton + Phosphatidylglycerophosphate (13-methyltetradecanoyl, iso-C15)  (cytosol)
   Genes: WP_000239225.1 or SAG0054_RS116665 or SAG0054_RS1000000122010
   MetaNetX MNXR28719

81. isohexadecanoyl-glycerol-3-phosphate O-acyltransferase (G3PATI16), EC 2.3.1.15
   Glycerol 3-phosphate + proton + fa6coa,Iso-C16:0 CoA Isohexadecanoyl-CoA -> 1-isohexadecanoyl-sn-glycerol 3-phosphate (14-methyl-pentadecanoyl, iso-C16) + Coenzyme A  (cytosol)
   Genes: WP_001021319.1 or (SAG0054_RS116245 and SAG0054_RS121545)
   MetaNetX MNXR28667

82. isohexadecanoyl-1-acylglycerol-3-phosphate O-acyltransferase (ACOAAGPATI16), EC 2.3.1.51
   1-isohexadecanoyl-sn-glycerol 3-phosphate (14-methyl-pentadecanoyl, iso-C16) + fa6coa,Iso-C16:0 CoA Isohexadecanoyl-CoA -> Coenzyme A + proton + 1,2-diisohexadecanoyl-sn-glycerol 3-phosphate (14-methyl-pentadecanoyl, iso-C16)  (cytosol)
   Genes: SAG0054_RS118035
   MetaNetX MNXR28676

83. isohexadecanoyl-phosphatidate cytidylyltransferase (DASYNI16), EC 2.7.7.41
   CTP + proton + 1,2-diisohexadecanoyl-sn-glycerol 3-phosphate (14-methyl-pentadecanoyl, iso-C16) -> CDP-1,2-diisohexadecanoylglycerol (14-methyl-pentadecanoyl, iso-C16) + Diphosphate  (cytosol)
   Genes: SAG0054_RS114340 or WP_000664688.1
   MetaNetX MNXR80506

84. isohexadecanoyl-CDPdiacylglycerolsn-glycerol-3-phosphate 3-phosphatidyltransferase (PGSAI16), EC 2.7.8.5
   CDP-1,2-diisohexadecanoylglycerol (14-methyl-pentadecanoyl, iso-C16) + Glycerol 3-phosphate -> CMP + proton + Phosphatidylglycerophosphate (14-methylpentadecanoyl, iso-C16)  (cytosol)
   Genes: SAG0054_RS116665 or WP_000239225.1 or SAG0054_RS1000000122010
   MetaNetX MNXR28721

85. isoheptadecanoyl-glycerol-3-phosphate O-acyltransferase (G3PATI17), EC 2.3.1.15
   Glycerol 3-phosphate + fa11coa, Iso-C17:0 CoA Isoheptadecanoyl-CoA -> 1-isoheptadecanoyl-sn-glycerol 3-phosphate (15-methyl-hexadecanoyl, iso-C17) + Coenzyme A  (cytosol)
   Genes: WP_001021319.1 or (SAG0054_RS116245 and SAG0054_RS121545)
   MetaNetX MNXR28662

86. isoheptadecanoyl-1-acylglycerol-3-phosphate O-acyltransferase (ACOAAGPATI17), EC 2.3.1.51
   1-isoheptadecanoyl-sn-glycerol 3-phosphate (15-methyl-hexadecanoyl, iso-C17) + fa11coa, Iso-C17:0 CoA Isoheptadecanoyl-CoA -> Coenzyme A + 1,2-diisoheptadecanoyl-sn-glycerol 3-phosphate (15-methyl-hexadecanoyl, iso-C17)  (cytosol)
   Genes: SAG0054_RS118035
   MetaNetX MNXR28672

87. isoheptadecanoyl-phosphatidate cytidylyltransferase (DASYNI17), EC 2.7.7.41
   CTP + proton + 1,2-diisoheptadecanoyl-sn-glycerol 3-phosphate (15-methyl-hexadecanoyl, iso-C17) -> CDP-1,2-diisoheptadecanoylglycerol (15-methyl-hexadecanoyl, iso-C17) + Diphosphate  (cytosol)
   Genes: WP_000664688.1 or SAG0054_RS114340
   MetaNetX MNXR80501

88. isoheptadecanoyl-CDPdiacylglycerolsn-glycerol-3-phosphate 3-phosphatidyltransferase (PGSAI17), EC 2.7.8.5
   CDP-1,2-diisoheptadecanoylglycerol (15-methyl-hexadecanoyl, iso-C17) + Glycerol 3-phosphate -> CMP + proton + Phosphatidylglycerophosphate (15-methyl-hexadecanoyl, iso-C17)  (cytosol)
   Genes: SAG0054_RS116665 or WP_000239225.1 or SAG0054_RS1000000122010
   MetaNetX MNXR28716

89. isoheptadecanoyl-Phosphatidylglycerophosphate phosphohydrolase (PGPPI17), EC 3.1.3.27
   Water + Phosphatidylglycerophosphate (15-methyl-hexadecanoyl, iso-C17) -> Phosphatidylglycerol (15-methyl-hexadecanoyl, iso-C17) + hydrogenphosphate  (cytosol)
   MetaNetX MNXR28722

90. isoheptadecanoyl-CDPdiacylglycerol-serine O-phosphatidyltransferase (PSSAI17), EC 2.7.8.8
   CDP-1,2-diisoheptadecanoylglycerol (15-methyl-hexadecanoyl, iso-C17) + L-serine -> CMP + proton + Phosphatidylserine (15-methyl-hexadecanoyl, iso-C17)  (cytosol)
   MetaNetX MNXR28683

91. isoheptadecanoyl-phosphatidylserine decarboxylase (PSDI17), EC 4.1.1.65
   proton + Phosphatidylserine (15-methyl-hexadecanoyl, iso-C17) -> Carbon dioxide + Phosphatidylethanolamine (15-methyl-hexadecanoyl, iso-C17)  (cytosol)
   MetaNetX MNXR28689

92. isoheptadecanoyl-phosphatidic acid phosphatase (PAI17P), EC 3.1.3.4
   Water + 1,2-diisoheptadecanoyl-sn-glycerol 3-phosphate (15-methyl-hexadecanoyl, iso-C17) -> 1,2-Diisoheptadecanoyl-sn-glycerol + hydrogenphosphate  (cytosol)
   MetaNetX MNXR28695

93. isoheptadecanoyl-Diacylglycerol kinase (IHDGK), EC 2.7.1.107
   1,2-Diisoheptadecanoyl-sn-glycerol + ATP -> ADP + proton + 1,2-diisoheptadecanoyl-sn-glycerol 3-phosphate (15-methyl-hexadecanoyl, iso-C17)  (cytosol)
   Genes: WP_017645083.1 or WP_000833762.1 or SAG0054_RS112280 or WP_000744293.1
   MetaNetX MNXR28710

94. glycerol-3-phosphate cytidylyltransferase (G3PCT), EC 2.7.7.39
   CTP + Glycerol 3-phosphate + proton -> CDPglycerol + Diphosphate  (cytosol)
   MetaNetX MNXR99874

95. Glycerol-3-Phosphate Dehydrogenase (NAD) (G3PD1), EC 1.1.1.94
   Glycerol 3-phosphate + Nicotinamide adenine dinucleotide <-> Dihydroxyacetone phosphate + proton + Nicotinamide adenine dinucleotide - reduced  (cytosol)
   Genes: SAG0054_RS118020 or SAG0054_RS118020
   MetaNetX MNXR2438

96. Alkaline Phosphatase (ALKP), EC 3.1.3.1
   Dihydroxyacetone phosphate + Water -> glycerone + hydrogenphosphate  (cytosol)
   Genes: QOR44_RS06790
   MetaNetX MNXR662

97. glycerol-3-phosphate dehydrogenase (NADP) (G3PD2), EC 1.1.1.94
   Glycerol 3-phosphate + Nicotinamide adenine dinucleotide phosphate -> Dihydroxyacetone phosphate + proton + Nicotinamide adenine dinucleotide phosphate - reduced  (cytosol)
   Genes: SAG0054_RS118020 or SAG0054_RS118020
   Rhea 11099; KEGG R00844; MetaNetX MNXR99877

98. glycerol 3 phosphate oxidase (G3PO), EC 1.1.3.21
   Glycerol 3-phosphate + O2 -> Dihydroxyacetone phosphate + Hydrogen peroxide  (cytosol)
   Genes: SAG0054_RS117070 or glpO
   MetaNetX MNXR14674

99. Phosphatidylserine syntase (n-C18:0) (PSSA180), EC 2.7.8.8
   CDP-1,2-dioctadecanoylglycerol + L-serine -> CMP + proton + phosphatidylserine (dioctadecanoyl, n-C18:0)  (cytosol)
   MetaNetX MNXR69817

100. Phosphatidylserine decarboxylase (n-C18:0) (PSD180), EC 4.1.1.65
   proton + phosphatidylserine (dioctadecanoyl, n-C18:0) -> Carbon dioxide + phosphatidylethanolamine (dioctadecanoyl, n-C18:0)  (cytosol)
   MetaNetX MNXR69806

101. apolipoprotein N acyl transferase (APAT), EC 2.3.1.-
   Acetyl-CoA + Water + 2,3,4,5-Tetrahydrodipicolinate <-> N Acetyl L 2 amino 6 oxopimelate + Coenzyme A  (cytosol)
   Genes: 1105254.3.1128.peg
   MetaNetX MNXR7835

102. CTP:D-fructose-6-phosphate 1-phosphotransferase (CTPF6PT)
   CTP + D-Fructose 6-phosphate <-> CDP + D-Fructose 1,6-bisphosphate + proton  (cytosol)
   Genes: SAG0054_RS118405

103. diacylglycerol kinase (n-C12:0) (DAGK120), EC 2.7.1.107
   1,2-Diacyl-sn-glycerol (didodecanoyl, n-C12:0) + ATP -> ADP + proton + 1,2-didodecanoyl-sn-glycerol 3-phosphate  (cytosol)
   Genes: WP_000744293.1 or SAG0054_RS112280 or WP_000833762.1 or WP_017645083.1
   MetaNetX MNXR94179

104. diacylglycerol kinase (n-C14:0) (DAGK140), EC 2.7.1.107
   1,2-Diacyl-sn-glycerol (ditetradecanoyl, n-C14:0) + ATP -> ADP + proton + 1,2-ditetradecanoyl-sn-glycerol 3-phosphate  (cytosol)
   Genes: WP_000744293.1 or SAG0054_RS112280 or WP_000833762.1 or WP_017645083.1
   MetaNetX MNXR94180

105. diacylglycerol kinase (n-C14:1) (DAGK141), EC 2.7.1.107
   1,2-Diacyl-sn-glycerol (ditetradec-7-enoyl, n-C14:1) + ATP -> ADP + proton + 1,2-ditetradec-7-enoyl-sn-glycerol 3-phosphate  (cytosol)
   Genes: WP_017645083.1 or WP_000744293.1 or SAG0054_RS112280 or WP_000833762.1
   MetaNetX MNXR94181

106. diacylglycerol kinase (n-C16:0) (DAGK160), EC 2.7.1.107
   1,2-Diacyl-sn-glycerol (dihexadecanoyl, n-C16:0) + ATP -> ADP + proton + 1,2-dihexadecanoyl-sn-glycerol 3-phosphate  (cytosol)
   Genes: WP_000833762.1 or SAG0054_RS112280 or WP_000744293.1 or WP_017645083.1
   MetaNetX MNXR82117

107. diacylglycerol kinase (n-C16:1) (DAGK161), EC 2.7.1.107
   1,2-Diacyl-sn-glycerol (dihexadec-9-enoyl, n-C16:1) + ATP -> ADP + proton + 1,2-dihexadec-9-enoyl-sn-glycerol 3-phosphate  (cytosol)
   Genes: WP_000833762.1 or WP_000744293.1 or SAG0054_RS112280 or WP_017645083.1
   MetaNetX MNXR94182

108. diacylglycerol kinase (n-C18:1) (DAGK181), EC 2.7.1.107
   1,2-Diacyl-sn-glycerol (dioctadec-11-enoyl, n-C18:1) + ATP -> ADP + proton + 1,2-dioctadec-11-enoyl-sn-glycerol 3-phosphate  (cytosol)
   Genes: WP_017645083.1 or SAG0054_RS112280 or WP_000744293.1 or WP_000833762.1
   MetaNetX MNXR94184

109. Ethanolamine-Phosphate Cytidylyltransferase (EPCTX), EC 2.7.7.14
   (2-Aminoethyl)phosphonate + CTP + proton -> CMP-2-aminoethylphosphonate + Diphosphate  (cytosol)
   Genes: SAG0054_RS113945

110. Glycerophosphodiester Phosphodiesterase (Glycerophosphocholine) (GPDDA1), EC 3.1.4.2, 3.1.4.46
   sn-Glycero-3-phosphocholine + Water -> Choline + Glycerol 3-phosphate + proton  (cytosol)
   Genes: SAG0054_RS117715 or WP_000942622.1
   Rhea 16064; KEGG R01030; MetaNetX MNXR100410

111. Choline dehydrogenase (NADP) (CHOLDH)
   Choline + Nicotinamide adenine dinucleotide phosphate <-> betaine aldehyde + proton + Nicotinamide adenine dinucleotide phosphate - reduced  (cytosol)
   Genes: QOR44_RS07990 or SAG0054_RS118870 or SAG0054_RS118875 or SAG0054_RS114510

112. Choline Kinase (CHOLK), EC 2.7.1.32
   ATP + Choline -> ADP + choline phosphate(1-) + proton  (cytosol)
   Genes: WP_000659719.1 or SAG0054_RS120555
   Rhea 12840; KEGG R01021; MetaNetX MNXR96702

113. Glycerophosphodiester phosphodiesterase (Glycerophosphoethanolamine) (GPDDA2), EC 3.1.4.46
   sn-Glycero-3-phosphoethanolamine + Water -> Ethanolamine + Glycerol 3-phosphate + proton  (cytosol)
   Genes: SAG0054_RS117715 or WP_000942622.1
   MetaNetX MNXR2803

114. Glycerophosphodiester phosphodiesterase (Glycerophosphoglycerol) (GPDDA4), EC 3.1.4.46
   Glycerophosphoglycerol + Water -> Glycerol 3-phosphate + Glycerol + proton  (cytosol)
   Genes: SAG0054_RS117715 or WP_000942622.1
   MetaNetX MNXR69183

115. anteisopentadecanoyl-Diacylglycerol kinase (IAPDGK), EC 2.7.1.107
   1,2-Dianteisopentadecanoyl-sn-glycerol + ATP -> ADP + proton + 1,2-dianteisopentadecanoyl-sn-glycerol 3-phosphate (12-methyl-tetradecanoyl, anteiso-C15)  (cytosol)
   Genes: WP_000833762.1 or WP_000744293.1 or SAG0054_RS112280 or WP_017645083.1
   MetaNetX MNXR28714

116. isohexadecanoyl-Diacylglycerol kinase (IHXDGK), EC 2.7.1.107
   1,2-Diisohexadecanoyl-sn-glycerol + ATP -> ADP + proton + 1,2-diisohexadecanoyl-sn-glycerol 3-phosphate (14-methyl-pentadecanoyl, iso-C16)  (cytosol)
   Genes: WP_000833762.1 or WP_000744293.1 or SAG0054_RS112280 or WP_017645083.1
   MetaNetX MNXR28715

117. isopentadecanoyl-Diacylglycerol kinase (IPDGK), EC 2.7.1.107
   1,2-Diisopentadecanoyl-sn-glycerol + ATP -> ADP + proton + 1,2-diisopentadecanoyl-sn-glycerol 3-phosphate (13-methyl-tetradecanoyl, iso-C15)  (cytosol)
   Genes: WP_017645083.1 or SAG0054_RS112280 or WP_000744293.1 or WP_000833762.1
   MetaNetX MNXR28713

118. isotetradecanoyl-Diacylglycerol kinase (ITDGK), EC 2.7.1.107
   1,2-Diisotetradecanoyl-sn-glycerol + ATP -> ADP + proton + 1,2-diisotetradecanoyl-sn-glycerol 3-phosphate (12-methyl-tridecanoyl, iso-C14)  (cytosol)
   Genes: WP_000833762.1 or SAG0054_RS112280 or WP_000744293.1 or WP_017645083.1
   MetaNetX MNXR28712

119. Lysolecithin 2,3-acylmutase (LPCHOL23AM)
   2-Acyl-Sn-Glycero-3-Phosphocholine <-> lysophosphatidylcholine  (cytosol)
   Genes: SAG0054_RS112920 or glmM

120. CTP:N-methylethanolamine-phosphate cytidylyltransferase (MEAPCT)
   N-methylethanolaminium phosphate(1-) + CTP + proton <-> CDP-N-methylethanolamine + Diphosphate  (cytosol)
   Genes: SAG0054_RS111920 or WP_001868335.1

121. Phosphoethanolamine Cytidyltransferase (PETHCT), EC 2.7.7.14
   CTP + O-phosphonatoethanaminium(1-) + proton -> CDP-ethanolamine(1-) + Diphosphate  (cytosol)
   Genes: SAG0054_RS113945
   Rhea 24595; KEGG R02038; MetaNetX MNXR102498

122. Alkyl Acylglycerol Phosphoethanolamine Transferase (AGLPET)
   1-alkyl 2-acylglycerol + CDP-ethanolamine(1-) + proton -> 1-alkyl 2-acylglycerol 3-phosphoethanolamine + CMP + Water  (cytosol)
   Genes: mraY or SAG0054_RS111610